Glycolysis/gluconeogenesis in Bacillus licheniformis ATCC 14580
Subsystem of AGORA2 Bacillus licheniformis ATCC 14580, a genome-scale metabolic model of Bacillus licheniformis ATCC 14580, version 2.01. It holds 35 reactions and 49 genes.

1. 6-phospho-beta-glucosidase, EC 3.2.1.86
   H2O + Salicin 6-phosphate → 2-(Hydroxymethyl)phenol + D-Glucose 6-phosphate  (cytosol)
   Genes: g.649.peg.3829 or g.649.peg.2298 or g.649.peg.3783 or g.649.peg.4136 or g.649.peg.3178 or g.649.peg.1972 or g.649.peg.3207

2. alpha-D-Glucose 6-phosphate ketol-isomerase, EC 5.3.1.9
   D-Glucose 6-phosphate ⇌ beta-D-glucose 6-phosphate  (cytosol)
   Genes: g.649.peg.2733

3. beta-D-Glucose 6-phosphate ketol-isomerase, EC 5.3.1.9
   beta-D-glucose 6-phosphate ⇌ D-Fructose 6-phosphate  (cytosol)
   Genes: g.649.peg.2733

4. Phosphofructokinase, EC 2.7.1.11
   ATP + D-Fructose 6-phosphate → ADP + D-Fructose 1,6-bisphosphate + H+  (cytosol)
   Genes: 279010.5.peg.3430

5. Fructose-Bisphosphate Aldolase, EC 4.1.2.13
   D-Fructose 1,6-bisphosphate ⇌ Dihydroxyacetone phosphate + Glyceraldehyde 3-phosphate  (cytosol)
   Genes: 279010.5.peg.4097

6. Triose-Phosphate Isomerase, EC 5.3.1.1
   Dihydroxyacetone phosphate ⇌ Glyceraldehyde 3-phosphate  (cytosol)
   Genes: 279010.5.peg.2314

7. Glyceraldehyde-3-Phosphate Dehydrogenase, EC 1.2.1.12, 1.2.1.59
   Glyceraldehyde 3-phosphate + NAD+ + phosphate ⇌ 3-Phospho-D-glyceroyl phosphate + H+ + NADH  (cytosol)
   Genes: 279010.5.peg.2316

8. Acylphosphatase, EC 3.6.1.7
   3-Phospho-D-glyceroyl phosphate + H2O → 3-Phospho-D-glycerate + H+ + phosphate  (cytosol)
   Genes: g.649.peg.4007

9. Phosphoglycerate Kinase, EC 2.7.2.3
   3-Phospho-D-glycerate + ATP ⇌ 3-Phospho-D-glyceroyl phosphate + ADP  (cytosol)
   Genes: 279010.5.peg.2315

10. D-Glyceraldehyde-3-phosphate:NADP+ oxidoreductase(phosphorylating), EC 1.2.1.13, 1.2.1.59
   Glyceraldehyde 3-phosphate + NADP+ + phosphate ⇌ 3-Phospho-D-glyceroyl phosphate + H+ + NADPH  (cytosol)
   Genes: 279010.5.peg.3415

11. Phosphoglycerate Mutase, EC 5.4.2.1, 5.4.2.11, 5.4.2.12
   D-Glycerate 2-phosphate ⇌ 3-Phospho-D-glycerate  (cytosol)
   Genes: 279010.5.peg.2313

12. Fructose-Bisphosphatase, EC 3.1.3.11
   D-Fructose 1,6-bisphosphate + H2O → D-Fructose 6-phosphate + phosphate  (cytosol)
   Genes: 279010.5.peg.4094

13. Glucose-6-Phosphate Isomerase, EC 5.3.1.9
   D-Glucose 6-phosphate ⇌ D-Fructose 6-phosphate  (cytosol)
   Genes: 279010.5.peg.3540

14. phosphoglucomutase, EC 5.4.2.2
   beta D-Glucose 1-phosphate ⇌ beta-D-glucose 6-phosphate  (cytosol)
   Genes: g.649.peg.4431 or g.649.peg.4431

15. Phosphoglucomutase, EC 5.4.2.2, 5.4.2.5, 5.4.2.8
   D-Glucose 1-phosphate ⇌ D-Glucose 6-phosphate  (cytosol)
   Genes: g.649.peg.4251 or g.649.peg.4431

16. Salicin 6 phosphate glucohydrolase, EC 3.2.1.86
   H2O + Salicin 6-phosphate → 2-(Hydroxymethyl)phenol + beta-D-glucose 6-phosphate  (cytosol)
   Genes: (g.649.peg.3829 or g.649.peg.3783 or g.649.peg.2298 or g.649.peg.4136 or g.649.peg.3178 or g.649.peg.1972 or g.649.peg.3207) or (g.649.peg.3207 or g.649.peg.4136 or g.649.peg.3178 or g.649.peg.1972 or g.649.peg.2298 or g.649.peg.3783 or g.649.peg.3829)

17. Arbutin 6-phosphate glucohydrolase, EC 3.2.1.86
   Arbutin 6-phosphate + H2O → D-Glucose 6-phosphate + Hydroquinone  (cytosol)
   Genes: g.649.peg.3207 or g.649.peg.4136 or g.649.peg.3178 or g.649.peg.1972 or g.649.peg.3783 or g.649.peg.2298 or g.649.peg.3829

18. Arbutin 6-phosphate glucohydrolase, EC 3.2.1.86
   Arbutin 6-phosphate + H2O → beta-D-glucose 6-phosphate + Hydroquinone  (cytosol)
   Genes: (g.649.peg.4136 or g.649.peg.1972 or g.649.peg.3178 or g.649.peg.3207 or g.649.peg.3829 or g.649.peg.2298 or g.649.peg.3783) or (g.649.peg.2298 or g.649.peg.3783 or g.649.peg.3829 or g.649.peg.3207 or g.649.peg.4136 or g.649.peg.3178 or g.649.peg.1972)

19. alcohol dehydrogenase (ethanol), EC 1.1.1.1, 1.1.1.71
   Ethanol + NAD+ ⇌ Acetaldehyde + H+ + NADH  (cytosol)
   Genes: (g.649.peg.2693 or g.649.peg.4312 or g.649.peg.3232 or g.649.peg.3489 or g.649.peg.1280) or (g.649.peg.2693 or g.649.peg.4312 or g.649.peg.3232 or g.649.peg.1280 or g.649.peg.3489)

20. Aldehyde Dehydrogenase (Acetaldehyde, NAD), EC 1.2.1.3, 1.2.1.5
   Acetaldehyde + H2O + NAD+ → Acetate + 2 H+ + NADH  (cytosol)
   Genes: g.649.peg.1905 or g.649.peg.4229 or g.649.peg.3860

21. Acetyl Coenzyme A Synthetase, EC 6.2.1.1
   Acetate + ATP + CoA → Acetyl-CoA + AMP + Diphosphate  (cytosol)
   Genes: g.649.peg.2268

22. pyruvate dehydrogenase (dihydrolipoamide) reversible, EC 2.3.1.12
   S-Acetyldihydrolipoamide + CoA ⇌ Acetyl-CoA + dihydrolipoamide  (cytosol)
   Genes: g.649.peg.385 or g.649.peg.4375

23. pyruvate dehydrogenase (dihydrolipoamide dehydrogenase), EC 1.8.1.4
   dihydrolipoamide + NAD+ → H+ + lipoamide + NADH  (cytosol)
   Genes: g.649.peg.1360 or g.649.peg.958 or g.649.peg.4029

24. aldehyde dehydrogenase D glyceraldehyde NAD
   D-Glyceraldehyde + H2O + NAD+ → D-glycerate + 2 H+ + NADH  (cytosol)
   Genes: g.649.peg.1905 or g.649.peg.4229 or g.649.peg.3860

25. 6-phospho-beta-glucosidase, EC 3.2.1.86
   6-Phospho-beta-D-glucosyl-(1,4)-D-glucose + H2O → D-Glucose 6-phosphate + D-glucose  (cytosol)
   Genes: (g.649.peg.3207 or g.649.peg.1972 or g.649.peg.3178 or g.649.peg.4136 or g.649.peg.3783 or g.649.peg.2298 or g.649.peg.3829) or (g.649.peg.3207 or g.649.peg.3178 or g.649.peg.1972 or g.649.peg.4136 or g.649.peg.2298 or g.649.peg.3783 or g.649.peg.3829)

26. Hexokinase (D-Glucose:ATP), EC 2.7.1.1, 2.7.1.2
   ATP + D-glucose → ADP + D-Glucose 6-phosphate + H+  (cytosol)
   Genes: 279010.5.peg.504

27. Enolase, EC 4.2.1.11
   D-Glycerate 2-phosphate ⇌ H2O + Phosphoenolpyruvate  (cytosol)
   Genes: 279010.5.peg.2312

28. Pyruvate Kinase, EC 2.7.1.40
   ADP + H+ + Phosphoenolpyruvate → ATP + Pyruvate  (cytosol)
   Genes: g.649.peg.2310

29. L-Lactate Dehydrogenase, EC 1.1.1.27
   L-lactate + NAD+ ⇌ H+ + NADH + Pyruvate  (cytosol)
   Genes: g.649.peg.2752 or g.649.peg.2752

30. phosphoenolpyruvate synthase, EC 2.7.9.2
   ATP + H2O + Pyruvate → AMP + 2 H+ + Phosphoenolpyruvate + phosphate  (cytosol)
   Genes: g.649.peg.1583

31. fructose-1-phosphate kinase, EC 2.7.1.56
   ATP + D-Fructose 1-phosphate → ADP + D-Fructose 1,6-bisphosphate + H+  (cytosol)
   Genes: 279010.5.peg.1417

32. glucose-1-phosphate adenylyltransferase, EC 2.7.7.27
   ATP + D-Glucose 1-phosphate + H+ → ADP alpha-D-glucoside(2-) + Diphosphate  (cytosol)
   Genes: g.649.peg.2925 and g.649.peg.2991

33. ATPD-glucose 6-phosphotransferase, EC 2.7.1.1
   ATP + beta D-glucose → ADP + beta-D-glucose 6-phosphate + H+  (cytosol)
   Genes: g.649.peg.1924

34. Phosphoenolpyruvate Carboxykinase (GTP), EC 4.1.1.32
   GTP + Oxaloacetate → CO2 + GDP + Phosphoenolpyruvate  (cytosol)
   Genes: g.649.peg.581

35. Phosphofructokinase, EC 2.7.1.11
   ATP + D-Tagatose 6-phosphate → ADP + H+ + D-Tagatose 1,6-biphosphate  (cytosol)
   Genes: ((g.649.peg.2692 or g.649.peg.31) and g.649.peg.2692) or g.649.peg.2141 or g.649.peg.1241 or g.649.peg.3059